One subsystem of SRR9220546.asm1 (Gibbons-Lab/2021_microbiome_course_data), a genome-scale metabolic model of an organism or community that the file does not name: 3 reactions and 1 gene.
The model file names no subsystems; reactions are grouped by the subsystem or pathway that their identifiers have in BiGG, VMH, KEGG or MetaCyc, so a group may be only a fragment of its pathway.

1. Pyridoxamine-pyruvic transaminase
   Pyridoxamine + Pyruvate <-> L-Alanine + Pyridoxal  (cytosol)

2. Pyridoxine:NADP+ 4-oxidoreductase, EC 1.1.1.65
   H+ + NADPH + Pyridoxal -> NADP+ + Pyridoxine  (cytosol)
   Genes: k141_26_24

3. Pyridoxine oxidase, EC 1.1.3.12, 1.4.3.5
   O2 + Pyridoxine -> Hydrogen peroxide + Pyridoxal  (cytosol)

Subsystem: Vitamin B6 metabolism